Cardiolipin Biosynthesis CL(16:0/16:0/16:1(9Z)/18:2(9Z,12Z)) (SMP0098241, PW099264)

Organism: Drosophila melanogaster
Category: Metabolic

Summary:
Cardiolipin (CL) is an important component of the inner mitochondrial membrane where it constitutes about 20% of the total lipid composition. It is essential for the optimal function of numerous enzymes that are involved in mitochondrial energy metabolism (Wikipedia). Cardiolipin biosynthesis occurs mainly in the mitochondria, but there also exists an alternative synthesis route for CDP-diacylglycerol that takes place in the endoplasmic reticulum. This second route may supplement this pathway. All membrane-localized enzymes are coloured dark green in the image. First, dihydroxyacetone phosphate (or glycerone phosphate) from glycolysis is used by the cytosolic enzyme glycerol-3-phosphate dehydrogenase [NAD(+)] to synthesize sn-glycerol 3-phosphate. Second, the mitochondrial outer membrane enzyme glycerol-3-phosphate acyltransferase esterifies an acyl-group to the sn-1 position of sn-glycerol 3-phosphate to form 1-acyl-sn-glycerol 3-phosphate (lysophosphatidic acid or LPA). Third, the enzyme 1-acyl-sn-glycerol-3-phosphate acyltransferase converts LPA into phosphatidic acid (PA or 1,2-diacyl-sn-glycerol 3-phosphate) by esterifying an acyl-group to the sn-2 position of the glycerol backbone. PA is then transferred to the inner mitochondrial membrane to continue cardiolipin synthesis. Fourth, magnesium-dependent phosphatidate cytidylyltransferase catalyzes the conversion of PA into CDP-diacylglycerol. Fifth, CDP-diacylglycerol--glycerol-3-phosphate 3-phosphatidyltransferase synthesizes phosphatidylglycerophosphate (PGP). Sixth, phosphatidylglycerophosphatase and protein-tyrosine phosphatase dephosphorylates PGP to form phosphatidylglycerol (PG). Last, cardiolipin synthase catalyzes the synthesis of cardiolipin by transferring a phosphatidyl group from a second CDP-diacylglycerol to PG. It requires a divalent metal cation cofactor.

Proteins:
Phosphatidate cytidylyltransferase (CdsA-RA, B6IDT4); BcDNA.GH07066 (mino, Q9Y137); 1-acyl-sn-glycerol-3-phosphate acyltransferase (Agpat1, Q9VYJ4); Glycerol-3-phosphate dehydrogenase [NAD(+)], cytoplasmic (Gpdh, Q9VML0); CDP-diacylglycerol--glycerol-3-phosphate 3-phosphatidyltransferase (PL D, Q9VE36); Phosphatidylglycerophosphatase and protein-tyrosine phosphatase 1 (PTPMT1, Q9VCI6); Probable cardiolipin synthase (CMP-forming) (CLS, Q9VBN4)

Metabolites:
CDP-DG(16:0/16:0); CDP-DG(16:1(9Z)/18:2(9Z,12Z)); CL(16:0/16:0/16:1(9Z)/18:2(9Z,12Z)); Coenzyme A; Cytidine monophosphate; Cytidine triphosphate; Dihydroxyacetone phosphate; Glycerol 3-phosphate; Hydrogen Ion; LPA(16:0/0:0); NAD; NADH; PA(16:0/16:0); PG(16:0/16:0); PGP(16:0/16:0); Palmityl-CoA; Phosphate; Pyrophosphate; Water

Reactions and transport:
1. NADH + Dihydroxyacetone phosphate + Hydrogen Ion => NAD + Glycerol 3-phosphate; catalysed by Glycerol-3-phosphate dehydrogenase [NAD(+)], cytoplasmic (Gpdh)
2. Palmityl-CoA + Glycerol 3-phosphate => Coenzyme A + LPA(16:0/0:0); catalysed by BcDNA.GH07066 (mino)
3. Palmityl-CoA + LPA(16:0/0:0) => Coenzyme A + PA(16:0/16:0); catalysed by 1-acyl-sn-glycerol-3-phosphate acyltransferase (Agpat1)
4. Transport: PA(16:0/16:0) [Mitochondrial Outer Membrane] => PA(16:0/16:0) [Mitochondrial Inner Membrane]
5. Cytidine triphosphate + PA(16:0/16:0) => Pyrophosphate + CDP-DG(16:0/16:0); catalysed by Phosphatidate cytidylyltransferase (CdsA-RA); EC 2.7.7.41
6. Glycerol 3-phosphate + CDP-DG(16:0/16:0) => Cytidine monophosphate + PGP(16:0/16:0); catalysed by CDP-diacylglycerol--glycerol-3-phosphate 3-phosphatidyltransferase (PL D); EC 2.7.8.5
7. Water + PGP(16:0/16:0) => PG(16:0/16:0) + Phosphate; catalysed by Phosphatidylglycerophosphatase and protein-tyrosine phosphatase 1 (PTPMT1)
8. PG(16:0/16:0) + CDP-DG(16:1(9Z)/18:2(9Z,12Z)) => Cytidine monophosphate + CL(16:0/16:0/16:1(9Z)/18:2(9Z,12Z)); catalysed by Probable cardiolipin synthase (CMP-forming) (CLS)

Linked pathways:
Glycolysis via Dihydroxyacetone phosphate